One subsystem of AGORA2 Mycobacterium abscessus 4S 0726 RA, a genome-scale metabolic model of Mycobacterium abscessus 4S 0726 RA, version 2.01: 22 reactions and 43 genes.
Reactions are grouped by the subsystem they have in other AGORA2 strains.

reaction | equation | compartment | EC | gene rule | PMID
ATP synthase (four protons for one ATP) | ADP [cytoplasm] + 4 H+ [extracellular] + phosphate [cytoplasm] -> ATP [cytoplasm] + H2O [cytoplasm] + 3 H+ [cytoplasm] | several | 3.6.3.14 | unknown genes and HJ85_RS16870 and HJ85_RS16865 and unknown gene and HJ85_RS16880 and unknown gene and HJ85_RS16875 | -
cytochrome-c oxidase (2 protons) | 2 Ferrocytochrome C + 2 H+ + 0.5 O2 -> 2 Ferricytochrome c + H2O | cytoplasm | 1.9.3.1 | HJ85_RS14865 or HJ85_RS18795 or HJ85_RS08305 or HJ85_RS12055 or HJ85_RS14825 | -
cytochrome-c oxidase (H+/e- = 2) | 2 Ferrocytochrome C [cytoplasm] + 6 H+ [cytoplasm] + 0.5 O2 [cytoplasm] -> 2 Ferricytochrome c [cytoplasm] + H2O [cytoplasm] + 4 H+ [extracellular] | several | 1.9.3.1 | (HJ85_RS18795 or HJ85_RS08305 or HJ85_RS12055) and HJ85_RS14865 and unknown gene and HJ85_RS14825 | -
cytochrome oxidase bd (ubiquinol-8: 2 protons) | 2 H+ [cytoplasm] + 0.5 O2 [cytoplasm] + Ubiquinol-8 [cytoplasm] -> H2O [cytoplasm] + 2 H+ [extracellular] + Ubiquinone-8 [cytoplasm] | several | 1.10.3.14 | 1001726.3.2273_17.peg or 1001726.3.2274_19.peg | -
FMNH2-dependent monooxygenase | Reduced FMN + Isethionic acid + O2 -> FMN + glycolaldehyde + H2O + H+ + Sulfite | cytoplasm | 1.14.14.5 | HJ85_RS20515 | -
FMNH2-dependent monooxygenase (methanesulfonate) | Reduced FMN + methanesulfonate + O2 -> formaldehyde + FMN + H2O + H+ + Sulfite | cytoplasm | 1.14.14.34, 1.14.14.5, 1.14.14. | HJ85_RS20515 | -
FMNH2-dependent monooxygenase (ethanesulfonate) | ethanesulfonate + Reduced FMN + O2 -> Acetaldehyde + FMN + H2O + H+ + Sulfite | cytoplasm | - | HJ85_RS20515 | -
FMNH2-dependent monooxygenase (butanesulfonate) | butanesulfonate + Reduced FMN + O2 -> Butanal + FMN + H2O + H+ + Sulfite | cytoplasm | 1.14.14.5 | HJ85_RS20515 | -
FMN-dependent monooxygenase (hexanesulfonate) | Reduced FMN + hexanesulfonate + O2 -> FMN + H2O + H+ + hexanal + Sulfite | cytoplasm | - | HJ85_RS20515 | -
FMNH2-dependent monooxygenase (sulfoacetate) | Reduced FMN + O2 + sulfoacetate -> FMN + glyoxylate + H2O + H+ + Sulfite | cytoplasm | - | HJ85_RS20515 | -
ferredoxin oxidoreductase | Reduced ferredoxin + NADP+ <-> Oxidized ferredoxin + H+ + NADPH | cytoplasm | 1.18.1.2 | HJ85_RS04220 or HJ85_RS07500 or HJ85_RS19350 | -
hydrogenase (ubiquinone-8: 2 protons) | Hydrogen [cytoplasm] + 2 H+ [cytoplasm] + Ubiquinone-8 [cytoplasm] -> 2 H+ [extracellular] + Ubiquinol-8 [cytoplasm] | several | 1.12.99.6 | unknown genes and HJ85_RS11990 and unknown gene | -
NADH dehydrogenase (ubiquinone-8 ) | H+ + NADH + Ubiquinone-8 -> NAD+ + Ubiquinol-8 | cytoplasm | 1.6.5.3 | HJ85_RS18450 or HJ85_RS12960 or HJ85_RS03900 | -
NADH dehydrogenase (ubiquinone-8 & 3.5 protons) | 4.5 H+ [cytoplasm] + NADH [cytoplasm] + Ubiquinone-8 [cytoplasm] -> 3.5 H+ [extracellular] + NAD+ [cytoplasm] + Ubiquinol-8 [cytoplasm] | several | 1.6.5.3 | HJ85_RS20065 or (HJ85_RS20130 and HJ85_RS20135 and HJ85_RS20140 and HJ85_RS20150 and HJ85_RS20175 and HJ85_RS20110 and HJ85_RS20120 and HJ85_RS20155 and HJ85_RS20115 and HJ85_RS20145 and HJ85_RS20170 and HJ85_RS20125 and HJ85_RS20165 and HJ85_RS20160) | -
NADH dehydrogenase (demethylmenaquinone-8 & 2.8 protons) | 2-Demethylmenaquinone 8 [cytoplasm] + 3.8 H+ [cytoplasm] + NADH [cytoplasm] -> 2-Demethylmenaquinol 8 [cytoplasm] + 2.8 H+ [extracellular] + NAD+ [cytoplasm] | several | 1.6.5.3 | HJ85_RS20065 | -
NADH dehydrogenase (demethylmenaquinone-8 & 0 protons) | 2-Demethylmenaquinone 8 + H+ + NADH -> 2-Demethylmenaquinol 8 + NAD+ | cytoplasm | 1.6.5.3 | HJ85_RS03900 or HJ85_RS12960 or HJ85_RS18450 | -
nitrite Reductase (NADH) | 5 H+ + 3 NADH + Nitrite -> 2 H2O + 3 NAD+ + Ammonium | cytoplasm | 1.7.1.15 | 1001726.3.3248_52.peg or 1001726.3.3249_49.peg | -
Nitrite reductase (NADP) | 5 H+ + 3 NADPH + Nitrite -> 2 H2O + 3 NADP+ + Ammonium | cytoplasm | 1.7.1.4 | 1001726.3.3248_52.peg or 1001726.3.3249_49.peg | -
Cytochrome oxidase, proton pump (Menaquinol) | 4 H+ [cytoplasm] + Menaquinol 8 [cytoplasm] + 0.5 O2 [cytoplasm] -> H2O [cytoplasm] + 4 H+ [extracellular] + Menaquinone 8 [cytoplasm] | several | 1.10.3.12 | 1001726.3.1675_5.peg or 1001726.3.1676_8.peg or 1001726.3.1683_7.peg or 1001726.3.2261_6.peg or 1001726.3.2401_7.peg or 1001726.3.3034_6.peg or 1001726.3.872_6.peg | -
NADH dehydrogenase (menaquinone-8 & 0 protons) | H+ + Menaquinone 8 + NADH -> Menaquinol 8 + NAD+ | cytoplasm | 1.6.5.3 | HJ85_RS03900 or HJ85_RS18450 or HJ85_RS12960 | -
cytochrome oxidase bd (menaquinol-8: 2 protons) | 2 H+ [cytoplasm] + Menaquinol 8 [cytoplasm] + 0.5 O2 [cytoplasm] -> H2O [cytoplasm] + 2 H+ [extracellular] + Menaquinone 8 [cytoplasm] | several | 1.10.3.12 | 1001726.3.2273_17.peg or 1001726.3.2274_19.peg | -
NADH dehydrogenase (menaquinone-8 & 2 protons) | 3 H+ [cytoplasm] + Menaquinone 8 [cytoplasm] + NADH [cytoplasm] -> 2 H+ [extracellular] + Menaquinol 8 [cytoplasm] + NAD+ [cytoplasm] | several | 1.6.5.3 | HJ85_RS20065 | -

Subsystem: Respiration